Naphthalene degradation in Companilactobacillus paralimentarius DSM 13238 = JCM 10415
Subsystem of Lactobacillus paralimentarius DSM 13238 = JCM 10415 (Tjmoutinho/Lactobacillus), a genome-scale metabolic model of Companilactobacillus paralimentarius DSM 13238 = JCM 10415. It holds 7 reactions and 6 genes.
The model file names no subsystems; reactions are grouped by the subsystem or pathway that their identifiers have in BiGG, VMH, KEGG or MetaCyc, so a group may be only a fragment of its pathway.

1. rxn04723, EC 1.2.1.-
   H2O + NAD + 3-Methylsalicylaldehyde ⇌ NADH + 2 H+ + 3-Methylsalicylate  (cytosol)
   Genes: 1122151_._5_._peg_._951

2. (2-naphthyl)methanol:NAD+ oxidoreductase, EC 1.1.1.1
   NAD + (2-Naphthyl)methanol ⇌ NADH + H+ + 2-Naphthaldehyde  (cytosol)
   Genes: 1122151_._5_._peg_._1136 or 1122151_._5_._peg_._1240 or 1122151_._5_._peg_._2019 or 1122151_._5_._peg_._459 or 1122151_._5_._peg_._982

3. rxn04737, EC 1.2.1.-
   H2O + NAD + 2-Naphthaldehyde ⇌ NADH + 2 H+ + 2-Naphthoic acid  (cytosol)
   Genes: 1122151_._5_._peg_._951

4. salicylaldehyde:NAD+ oxidoreductase, EC 1.2.1.-, 1.2.1.65
   H2O + NAD + Salicylaldehyde ⇌ NADH + 2 H+ + SALC  (cytosol)
   Genes: 1122151_._5_._peg_._951

5. 1-hydroxymethylnaphthalene:NAD+ oxidoreductase, EC 1.1.1.1
   NAD + 1-Naphthalenemethanol ⇌ NADH + H+ + 1-Naphthaldehyde  (cytosol)
   Genes: 1122151_._5_._peg_._1136 or 1122151_._5_._peg_._1240 or 1122151_._5_._peg_._2019 or 1122151_._5_._peg_._459 or 1122151_._5_._peg_._982

6. rxn04727, EC 1.2.1.-
   H2O + NAD + 1-Naphthaldehyde ⇌ NADH + 2 H+ + 1-Naphthoic acid  (cytosol)
   Genes: 1122151_._5_._peg_._951

7. rxn04744, EC 1.2.1.-
   H2O + NAD + 4-Hydroxymethylsalicylaldehyde ⇌ NADH + 2 H+ + 4-Hydroxymethylsalicylate  (cytosol)
   Genes: 1122151_._5_._peg_._951

Genes: 1122151_._5_._peg_._951, 1122151_._5_._peg_._1136, 1122151_._5_._peg_._1240, 1122151_._5_._peg_._2019, 1122151_._5_._peg_._459, 1122151_._5_._peg_._982